bin_45 (msysbio/microbetag): Cysteine and methionine metabolism
Organism: an organism or community that the file does not name
4 reactions and 2 genes.
The model file names no subsystems; reactions are grouped by the subsystem or pathway that their identifiers have in BiGG, VMH, KEGG or MetaCyc, so a group may be only a fragment of its pathway.

1. ATP:L-methionine S-adenosyltransferase, EC 2.5.1.6
   L-Methionine + H2O + ATP → S-Adenosyl-L-methionine + Phosphate + PPi + H+  (cytosol)
   Genes: bin_45.peg.6

2. L-methionine:oxidized-thioredoxin S-oxidoreductase, EC 1.8.4.13, 1.8.4.14
   trdox + H2O + L-Methionine ⇌ L-Methionine S-oxide + trdrd  (cytosol)
   Genes: bin_45.peg.34

3. 5-Methyltetrahydrofolate:L-homocysteine S-methyltransferase, EC 2.1.1.13
   L-Methionine + Tetrahydrofolate → Homocysteine + 5-Methyltetrahydrofolate  (cytosol)

4. S-Adenosyl-L-homocysteine hydrolase, EC 3.3.1.1
   H2O + S-Adenosyl-homocysteine → Homocysteine + Adenosine  (cytosol)

Genes: bin_45.peg.6, bin_45.peg.34